A KEGG organism pathway
Organism: Xylella fastidiosa M23 (Prokaryotes > Bacteria > other Gammaproteobacteria > Xylella)
The steps and any description are KEGG's general ones. This genome's genes are matched to them by orthology.

## Genes
XfasM23_1477: glycosyl transferase group 1 [K13657; EC 2.4.1.252]
XfasM23_1474: xanthan biosynthesis glucuronosyltransferase GumK [K13659; EC 2.4.1.264]
XfasM23_1478: acyltransferase 3 [K13663; EC 2.3.1.-]
XfasM23_1480: Undecaprenyl-phosphate glucose phosphotransferase [K13656; EC 2.7.8.31]
XfasM23_1473: glycosyl transferase, WecB/TagA/CpsF family [K13660; EC 2.4.1.-]

Name of this pathway: Exopolysaccharide biosynthesis - Xylella fastidiosa M23
KEGG pathway xfn00543
Class: Metabolism > Glycan biosynthesis and metabolism
